Cardiolipin Biosynthesis CL(18:0/18:0/18:1(11Z)/18:3(6Z,9Z,12Z)) (SMP0084401, PW085419)

Organism: Caenorhabditis elegans
Category: Metabolite Pathway / Metabolic

Description:
Cardiolipin (CL) is an important component of the inner mitochondrial membrane where it constitutes about 20% of the total lipid composition. It is essential for the optimal function of numerous enzymes that are involved in mitochondrial energy metabolism (Wikipedia). Cardiolipin biosynthesis occurs mainly in the mitochondria, but there also exists an alternative synthesis route for CDP-diacylglycerol that takes place in the endoplasmic reticulum. This second route may supplement this pathway. All membrane-localized enzymes are coloured dark green in the image. First, dihydroxyacetone phosphate (or glycerone phosphate) from glycolysis is used by the cytosolic enzyme glycerol-3-phosphate dehydrogenase [NAD(+)] to synthesize sn-glycerol 3-phosphate. Second, the mitochondrial outer membrane enzyme glycerol-3-phosphate acyltransferase esterifies an acyl-group to the sn-1 position of sn-glycerol 3-phosphate to form 1-acyl-sn-glycerol 3-phosphate (lysophosphatidic acid or LPA). Third, the enzyme 1-acyl-sn-glycerol-3-phosphate acyltransferase converts LPA into phosphatidic acid (PA or 1,2-diacyl-sn-glycerol 3-phosphate) by esterifying an acyl-group to the sn-2 position of the glycerol backbone. PA is then transferred to the inner mitochondrial membrane to continue cardiolipin synthesis. Fourth, magnesium-dependent phosphatidate cytidylyltransferase catalyzes the conversion of PA into CDP-diacylglycerol. Fifth, CDP-diacylglycerol--glycerol-3-phosphate 3-phosphatidyltransferase synthesizes phosphatidylglycerophosphate (PGP). Sixth, phosphatidylglycerophosphatase and protein-tyrosine phosphatase dephosphorylates PGP to form phosphatidylglycerol (PG). Last, cardiolipin synthase catalyzes the synthesis of cardiolipin by transferring a phosphatidyl group from a second CDP-diacylglycerol to PG.

Steps:
1. NADH + Dihydroxyacetone phosphate + Hydrogen Ion => NAD + Glycerol 3-phosphate; catalyst: Glycerol-3-phosphate dehydrogenase [NAD(+)], cytoplasmic (gpdh-2)
2. Stearoyl-CoA + Glycerol 3-phosphate => Coenzyme A + LPA(18:0/0:0); catalyst: Probable glycerol-3-phosphate acyltransferase, mitochondrial (acl-6)
3. Stearoyl-CoA + LPA(18:0/0:0) => Coenzyme A + PA(18:0/18:0); catalyst: Putative 1-acyl-sn-glycerol-3-phosphate acyltransferase acl-1 (acl-1)
4. Transport: PA(18:0/18:0) [Mitochondrial Outer Membrane] => PA(18:0/18:0) [Mitochondrial Inner Membrane]
5. Cytidine triphosphate + PA(18:0/18:0) => Pyrophosphate + CDP-DG(18:0/18:0); catalyst: Phosphatidate cytidylyltransferase (cdgs-1); EC 2.7.7.41
6. CDP-DG(18:0/18:0) + Glycerol 3-phosphate => Cytidine monophosphate + PGP(18:0/18:0); catalyst: CDP-diacylglycerol--glycerol-3-phosphate 3-phosphatidyltransferase (pgs-1); EC 2.7.8.5
7. Water + PGP(18:0/18:0) => PG(18:0/18:0) + Phosphate; catalyst: Uncharacterized protein (F13D11.3)
8. PG(18:0/18:0) + CDP-DG(18:1(11Z)/18:3(6Z,9Z,12Z)) => Cytidine monophosphate + CL(18:0/18:0/18:1(11Z)/18:3(6Z,9Z,12Z)); catalyst: Probable cardiolipin synthase (CMP-forming) (crls-1)

Linked pathways:
Glycolysis via Dihydroxyacetone phosphate

Proteins:
Probable glycerol-3-phosphate dehydrogenase 2 (gpdh-2, P34517); Probable cardiolipin synthase (CMP-forming) (crls-1, O01916); Uncharacterized protein (F13D11.3, Q19388); CDP-diacylglycerol--glycerol-3-phosphate 3-phosphatidyltransferase (pgs-1, Q9BL79); Phosphatidate cytidylyltransferase (cdgs-1, P53439); Putative 1-acyl-sn-glycerol-3-phosphate acyltransferase acl-1 (acl-1, Q93841); Probable glycerol-3-phosphate acyltransferase, mitochondrial (acl-6, Q22949)

Metabolites:
CDP-DG(18:0/18:0); CDP-DG(18:1(11Z)/18:3(6Z,9Z,12Z)); CL(18:0/18:0/18:1(11Z)/18:3(6Z,9Z,12Z)); Coenzyme A; Cytidine monophosphate; Cytidine triphosphate; Dihydroxyacetone phosphate; Glycerol 3-phosphate; Hydrogen Ion; LPA(18:0/0:0); NAD; NADH; PA(18:0/18:0); PG(18:0/18:0); PGP(18:0/18:0); Phosphate; Pyrophosphate; Stearoyl-CoA; Water

References:
PMID 22409430, PMID 28978773, PMID 26121959, PMID 7906398, PMID 9851916, PMID 24449268